# Aminoacyl-tRNA biosynthesis - Pseudomonas protegens Cab57
KEGG pathway ppro00970
Organism: Pseudomonas protegens Cab57 (Prokaryotes > Bacteria > other Gammaproteobacteria > Pseudomonas)
Derived from the reference map by orthology, which does not show that the pathway is active here.
Class: Genetic Information Processing > Translation

Reactions
* L-Tyrosine => L-Tyrosyl-tRNA(Tyr). ATP + L-Tyrosine + tRNA(Tyr) <=> AMP + Diphosphate + L-Tyrosyl-tRNA(Tyr) (R02918, EC 6.1.1.1). Catalysed by tyrosyl-tRNA synthetase: tyrS (PPC_5553).
* L-Alanine => L-Alanyl-tRNA. ATP + L-Alanine + tRNA(Ala) <=> AMP + Diphosphate + L-Alanyl-tRNA (R03038, EC 6.1.1.7). Catalysed by alanyl-tRNA synthetase: PPC_1814, alaS (PPC_4610).
* L-Arginine => L-Arginyl-tRNA(Arg). ATP + L-Arginine + tRNA(Arg) <=> AMP + Diphosphate + L-Arginyl-tRNA(Arg) (R03646, EC 6.1.1.19). Catalysed by arginyl-tRNA synthetase: argS (PPC_0453).
* L-Asparaginyl-tRNA(Asn) => L-Aspartyl-tRNA(Asn). L-Asparaginyl-tRNA(Asn) + L-Glutamate + Orthophosphate + ADP <=> L-Aspartyl-tRNA(Asn) + L-Glutamine + ATP + H2O (R04212, EC 6.3.5.6). Catalysed by aspartyl-tRNA(Asn)/glutamyl-tRNA(Gln) amidotransferase subunit A: PPC_3821; aspartyl-tRNA(Asn)/glutamyl-tRNA(Gln) amidotransferase subunit B: gatB (PPC_0928); aspartyl-tRNA(Asn)/glutamyl-tRNA(Gln) amidotransferase subunit C: gatC (PPC_0930).
* L-Cysteine => L-Cysteinyl-tRNA(Cys). ATP + L-Cysteine + tRNA(Cys) <=> AMP + Diphosphate + L-Cysteinyl-tRNA(Cys) (R03650, EC 6.1.1.16). Catalysed by cysteinyl-tRNA synthetase: cysS (PPC_4011).
* L-Glutamine => Glutaminyl-tRNA. ATP + L-Glutamine + tRNA(Gln) <=> AMP + Diphosphate + Glutaminyl-tRNA (R03652, EC 6.1.1.18). Catalysed by glutaminyl-tRNA synthetase: PPC_4012.
* Glutaminyl-tRNA => L-Glutamyl-tRNA(Gln). Glutaminyl-tRNA + L-Glutamate + Orthophosphate + ADP <=> L-Glutamyl-tRNA(Gln) + L-Glutamine + ATP + H2O (R03905, EC 6.3.5.7). Catalysed by aspartyl-tRNA(Asn)/glutamyl-tRNA(Gln) amidotransferase subunit A: PPC_3821; aspartyl-tRNA(Asn)/glutamyl-tRNA(Gln) amidotransferase subunit B: gatB; aspartyl-tRNA(Asn)/glutamyl-tRNA(Gln) amidotransferase subunit C: gatC.
* Glycine => Glycyl-tRNA(Gly). ATP + Glycine + tRNA(Gly) <=> AMP + Diphosphate + Glycyl-tRNA(Gly) (R03654, EC 6.1.1.14). Catalysed by glycyl-tRNA synthetase alpha chain: glyQ (PPC_0016); glycyl-tRNA synthetase beta chain: glyS (PPC_0015).
* L-Histidine => L-Histidyl-tRNA(His). ATP + L-Histidine + tRNA(His) <=> AMP + Diphosphate + L-Histidyl-tRNA(His) (R03655, EC 6.1.1.21). Catalysed by histidyl-tRNA synthetase: hisS (PPC_4963).
* L-Isoleucine => L-Isoleucyl-tRNA(Ile). ATP + L-Isoleucine + tRNA(Ile) <=> AMP + Diphosphate + L-Isoleucyl-tRNA(Ile) (R03656, EC 6.1.1.5). Catalysed by isoleucyl-tRNA synthetase: ileS (PPC_5295).
* L-Leucine => L-Leucyl-tRNA. ATP + L-Leucine + tRNA(Leu) <=> AMP + Diphosphate + L-Leucyl-tRNA (R03657, EC 6.1.1.4). Catalysed by leucyl-tRNA synthetase: leuS (PPC_5408).
* L-Lysine => L-Lysyl-tRNA. ATP + L-Lysine + tRNA(Lys) <=> AMP + Diphosphate + L-Lysyl-tRNA (R03658, EC 6.1.1.6). Catalysed by lysyl-tRNA synthetase, class II: PPC_1176.
* L-Methionine => L-Methionyl-tRNA. ATP + L-Methionine + tRNA(Met) <=> AMP + Diphosphate + L-Methionyl-tRNA (R03659, EC 6.1.1.10). Catalysed by methionyl-tRNA synthetase: metG (PPC_4853).
* L-Methionyl-tRNA + 10-Formyltetrahydrofolate <=> Tetrahydrofolate + N-Formylmethionyl-tRNA (R03940, EC 2.1.2.9). Catalysed by methionyl-tRNA formyltransferase: fmt (PPC_0023).
* L-Phenylalanine => L-Phenylalanyl-tRNA(Phe). ATP + L-Phenylalanine + tRNA(Phe) <=> AMP + Diphosphate + L-Phenylalanyl-tRNA(Phe) (R03660, EC 6.1.1.20). Catalysed by phenylalanyl-tRNA synthetase alpha chain: PPC_2130; phenylalanyl-tRNA synthetase beta chain: pheT (PPC_2131).
* L-Proline => L-Prolyl-tRNA(Pro). ATP + L-Proline + tRNA(Pro) <=> AMP + Diphosphate + L-Prolyl-tRNA(Pro) (R03661, EC 6.1.1.15). Catalysed by prolyl-tRNA synthetase: PPC_1309.
* L-Serine => L-Seryl-tRNA(Ser). ATP + L-Serine + tRNA(Ser) <=> AMP + Diphosphate + L-Seryl-tRNA(Ser) (R03662, EC 6.1.1.11). Catalysed by seryl-tRNA synthetase: serS (PPC_3973).
* L-Threonine => L-Threonyl-tRNA(Thr). ATP + L-Threonine + tRNA(Thr) <=> AMP + Diphosphate + L-Threonyl-tRNA(Thr) (R03663, EC 6.1.1.3). Catalysed by threonyl-tRNA synthetase: thrS (PPC_2126), PPC_6138.
* L-Tryptophan => L-Tryptophanyl-tRNA(Trp). ATP + L-Tryptophan + tRNA(Trp) <=> AMP + Diphosphate + L-Tryptophanyl-tRNA(Trp) (R03664, EC 6.1.1.2). Catalysed by tryptophanyl-tRNA synthetase: PPC_5086.
* L-Valine => L-Valyl-tRNA(Val). ATP + L-Valine + tRNA(Val) <=> AMP + Diphosphate + L-Valyl-tRNA(Val) (R03665, EC 6.1.1.9). Catalysed by valyl-tRNA synthetase: valS (PPC_1100), valS (PPC_2417).
* L-Aspartate => L-Aspartyl-tRNA(Asp). tRNA(Asp) + L-Aspartate + ATP <=> L-Aspartyl-tRNA(Asp) + Diphosphate + AMP (R05577, EC 6.1.1.12). Catalysed by aspartyl-tRNA synthetase: aspS (PPC_4775).
* L-Glutamate => L-Glutamyl-tRNA(Glu). tRNA(Glu) + L-Glutamate + ATP <=> L-Glutamyl-tRNA(Glu) + Diphosphate + AMP (R05578, EC 6.1.1.17). Catalysed by glutamyl-tRNA synthetase: gltX (PPC_2072).
* L-Serine => L-Seryl-tRNA(Sec). ATP + L-Serine + tRNA(Sec) <=> AMP + Diphosphate + L-Seryl-tRNA(Sec) (R08218, EC 6.1.1.11). Catalysed by seryl-tRNA synthetase: serS.

Other genes on the map
* PPC_t2: tRNA-Ala [K14218]
* PPC_t25: tRNA-Ala [K14218]
* PPC_t27: tRNA-Ala [K14218]
* PPC_t42: tRNA-Ala [K14218]
* PPC_t56: tRNA-Ala [K14218]
* PPC_t66: tRNA-Ala [K14218]
* PPC_t9: tRNA-Ala [K14218]
* PPC_t3: tRNA-Arg [K14219]
* PPC_t41: tRNA-Arg [K14219]
* PPC_t48: tRNA-Arg [K14219]
* PPC_t49: tRNA-Arg [K14219]
* PPC_t50: tRNA-Arg [K14219]
* PPC_t24: tRNA-Asn [K14220]
* PPC_t61: tRNA-Asn [K14220]
* PPC_t30: tRNA-Asp [K14221]
* PPC_t31: tRNA-Asp [K14221]
* PPC_t44: tRNA-Asp [K14221]
* PPC_t46: tRNA-Asp [K14221]
* PPC_t36: tRNA-Cys [K14222]
* PPC_t34: tRNA-Gln [K14223]
* PPC_t54: tRNA-Gln [K14223]
* PPC_t17: tRNA-Glu [K14224]
* PPC_t19: tRNA-Glu [K14224]
* PPC_t21: tRNA-Glu [K14224]
* PPC_t26: tRNA-Glu [K14224]
* PPC_t28: tRNA-Glu [K14224]
* PPC_t15: tRNA-Gly [K14225]
* PPC_t18: tRNA-Gly [K14225]
* PPC_t20: tRNA-Gly [K14225]
* PPC_t22: tRNA-Gly [K14225]
* PPC_t37: tRNA-Gly [K14225]
* PPC_t64: tRNA-Gly [K14225]
* PPC_t40: tRNA-His [K14226]
* PPC_t1: tRNA-Ile [K14227]
* PPC_t43: tRNA-Ile [K14227]
* PPC_t57: tRNA-Ile [K14227]
* PPC_t67: tRNA-Ile [K14227]
* PPC_t8: tRNA-Ile [K14227]
* PPC_t10: tRNA-Leu [K14228]
* PPC_t35: tRNA-Leu [K14228]
* PPC_t39: tRNA-Leu [K14228]
* PPC_t53: tRNA-Leu [K14228]
* PPC_t6: tRNA-Leu [K14228]
* PPC_t7: tRNA-Leu [K14228]
* PPC_t52: tRNA-Lys [K14229]
* PPC_t59: tRNA-Lys [K14229]
* PPC_t11: tRNA-Met [K14230]
* PPC_t13: tRNA-Met [K14230]
* PPC_t14: tRNA-Met [K14230]
* PPC_t55: tRNA-Met [K14230]
* PPC_t68: tRNA-Met [K14230]
* PPC_t5: tRNA-Phe [K14231]
* PPC_t33: tRNA-Pro [K14232]
* PPC_t58: tRNA-Pro [K14232]
* PPC_t60: tRNA-Pro [K14232]
* PPC_t16: tRNA-Ser [K14233]
* PPC_t23: tRNA-Ser [K14233]
* PPC_t38: tRNA-Ser [K14233]
* PPC_t51: tRNA-Ser [K14233]
* PPC_t12: tRNA-Thr [K14234]
* PPC_t4: tRNA-Thr [K14234]
* PPC_t63: tRNA-Thr [K14234]
* PPC_t62: tRNA-Trp [K14235]
* PPC_t65: tRNA-Tyr [K14236]
* PPC_t29: tRNA-Val [K14237]
* PPC_t32: tRNA-Val [K14237]
* PPC_t45: tRNA-Val [K14237]
* PPC_t47: tRNA-Val [K14237]
